SRR9275007.asm1 (Gibbons-Lab/2021_microbiome_course_data): Nitrogen metabolism
Organism: an organism or community that the file does not name
6 reactions and 3 genes.
The model file names no subsystems; reactions are grouped by the subsystem or pathway that their identifiers have in BiGG, VMH, KEGG or MetaCyc, so a group may be only a fragment of its pathway.

- Allantoin + H2O -> Allantoate + H+ in the cytosol. Allantoinase (EC 3.5.2.5), no gene assigned. Rhea 30819, 30820; MetaNetX MNXR95769.
- CO2 + H2O <-> Carbonic acid in the cytosol. Carboxylic acid dissociation, encoded by k141_51_54. MetaNetX MNXR138493.
- 2 H+ [periplasm] + Nitrite [periplasm] + 3 Ubiquinol-8 [cytosol] -> 2 H2O [periplasm] + Ammonium [periplasm] + 3 Ubiquinone-8 [cytosol]. Nitrite Reductase (Ubiquinole-8, periplasm), no gene assigned. Rhea 29155, 29156; MetaNetX MNXR102064.
- H2O + 2 H+ + (-)-Ureidoglycolate -> CO2 + Glyoxylate + 2 Ammonium in the cytosol. Ureidoglycolate hydrolase (EC 3.5.1.116, 3.5.3.19), no gene assigned. Rhea 19809, 19810; KEGG R00469; MetaNetX MNXR105091.
- L-Glutamate + H2O + NAD+ <-> 2-Oxoglutarate + 2 H+ + NADH + Ammonia in the cytosol. Glutamate dehydrogenase (NAD) (EC 1.4.1.2, 1.4.1.3, 1.4.1.4), encoded by k141_51_40. Rhea 15133, 15134; KEGG R00243; MetaNetX MNXR100085.
- 2-Oxoglutarate + 2 Reduced ferredoxin + L-Glutamine + 2 H+ -> 2 Oxidized ferredoxin + 2 L-Glutamate in the cytosol. L-glutamate ferredoxin oxidoreductase (EC 1.4.7.1), encoded by k141_47_105. KEGG R00021; MetaNetX MNXR100245.

Genes: k141_51_40, k141_47_105, k141_51_54